One subsystem of Gut microbiome atlas model msp_0206, a genome-scale metabolic model of Butyrivibrio crossotus (metagenomic species pangenome msp_0206): 9 reactions.
The model file names no subsystems; reactions are grouped by the subsystem or pathway that their identifiers have in BiGG, VMH, KEGG or MetaCyc, so a group may be only a fragment of its pathway.

reaction | equation | compartment | EC | gene rule | PMID
L-Tyrosine:2-oxoglutarate aminotransferase | 2-Oxoglutarate + L-Tyrosine <=> L-Glutamate + p-hydroxyphenylpyruvate | cytosol | 2.6.1.1, 2.6.1.1, 2.6.1.9, 2.6.1.5, 2.6.1.57, 2.6.1.9 | - | -
2-octaprenyl-6-hydroxyphenol methylase | S-Adenosyl-L-methionine + 2-Octaprenyl-6-hydroxyphenol => S-Adenosyl-homocysteine + H+ + 2-Octaprenyl-6-methoxyphenol | cytosol | 2.1.1.64 | - | -
3-demethylubiquinone-9 3-o-methyltransferase | S-Adenosyl-L-methionine + 2-Octaprenyl-3-methyl-5-hydroxy-6-methoxy-1,4-benzoquinone <=> S-Adenosyl-homocysteine + Ubiquinone-8 | cytosol | 2.1.1.64 | - | -
S-adenosyl-L-methionine:3-polyprenylcatechol 1-O-methyltransferase | S-Adenosyl-L-methionine + 3-Polyprenylcatechol <=> S-Adenosyl-homocysteine + 2-Polyprenyl-6-methoxyphenol | cytosol | 2.1.1.- | - | -
rxn03397 | S-Adenosyl-L-methionine + 2-Octaprenyl-6-methoxy-1,4-benzoquinone => S-Adenosyl-homocysteine + H+ + 2-Octaprenyl-3-methyl-6-methoxy-1,4-benzoquinone | cytosol | 2.1.1.- | - | -
rxn04673 | 1-4-Dihydroxy-2-naphthoate + Phytyl diphosphate => CO2 + PPi + H+ + Demethylphylloquinone | cytosol | 2.5.1.- | - | -
rxn04674 | S-Adenosyl-L-methionine + Demethylphylloquinone => S-Adenosyl-homocysteine + H+ + Vitamin K1 | cytosol | 2.1.1.- | - | -
rxn05024 | H+ + Succinylbenzoyl-CoA => H2O + 1,4-Dihydroxy-2-naphthoyl-CoA | cytosol | 4.1.3.36 | - | -
s-adenosylmethione:2-demethylmenaquinol methyltransferase | S-Adenosyl-L-methionine + H+ + 2dmmq7 => S-Adenosyl-homocysteine + mql7 | cytosol | 2.1.1.- | - | -

Subsystem: Ubiquinone and other terpenoid-quinone biosynthesis